SRR9275297.asm1 (Gibbons-Lab/2021_microbiome_course_data): Anaplerotic Reactions
Organism: an organism or community that the file does not name
4 reactions and 5 genes.
The model file names no subsystems; reactions are grouped by the subsystem or pathway that their identifiers have in BiGG, VMH, KEGG or MetaCyc, so a group may be only a fragment of its pathway.

- L-Malate + NADP+ -> CO2 + NADPH + Pyruvate in the cytosol. Malic enzyme (NADP) (EC 1.1.1.40), encoded by k141_50_7.
- H2O + Diphosphate -> H+ + 2 Phosphate in the cytosol. Inorganic diphosphatase (EC 3.6.1.1), encoded by k141_14_121 or k141_15_96 or k141_31_228.
- H2O + Inorganic triphosphate -> H+ + Phosphate + Diphosphate in the cytosol. Inorganic triphosphatase (EC 3.6.1.25), encoded by k141_14_121 or k141_31_228.
- CO2 + H2O + Phosphoenolpyruvate -> H+ + Oxaloacetate + Phosphate in the cytosol. Phosphoenolpyruvate carboxylase (EC 4.1.1.31), encoded by k141_60_54.